iSFV_1184 (pascalaldo/bigg_models_data): Anaplerotic Reactions
Organism: an organism or community that the file does not name
8 reactions and 9 genes.

1. Isocitrate lyase, EC 4.1.3.1
   Isocitrate -> Succinate + Glyoxylate  (cytosol)
   Genes: SFV_4086

2. malate synthase, EC 2.3.3.9
   Acetyl-CoA + H2O + Glyoxylate -> Coenzyme A + H+ + L-Malate  (cytosol)
   Genes: SFV_3031

3. malic enzyme (NAD), EC 1.1.1.38, 1.1.1.39
   Nicotinamide adenine dinucleotide + L-Malate -> Pyruvate + CO2 + Nicotinamide adenine dinucleotide - reduced  (cytosol)
   Genes: SFV_1742

4. malic enzyme (NADP), EC 1.1.1.40
   Nicotinamide adenine dinucleotide phosphate + L-Malate -> Pyruvate + CO2 + Nicotinamide adenine dinucleotide phosphate - reduced  (cytosol)
   Genes: SFV_2507

5. inorganic diphosphatase, EC 3.6.1.1
   H2O + Diphosphate -> 2 Phosphate + H+  (cytosol)
   Genes: SFV_2754 or SFV_4265 or SFV_2547

6. inorganic triphosphatase, EC 3.6.1.25
   H2O + Inorganic triphosphate -> Diphosphate + Phosphate + H+  (cytosol)
   Genes: SFV_2547 or SFV_2754

7. phosphoenolpyruvate carboxylase, EC 4.1.1.31
   Phosphoenolpyruvate + H2O + CO2 -> Phosphate + Oxaloacetate + H+  (cytosol)
   Genes: SFV_4025

8. phosphoenolpyruvate carboxykinase, EC 4.1.1.49
   Oxaloacetate + ATP -> Phosphoenolpyruvate + ADP + CO2  (cytosol)
   Genes: SFV_3408

Genes: SFV_4086, SFV_3031, SFV_1742, SFV_2507, SFV_2754, SFV_4265, SFV_2547, SFV_4025, SFV_3408